One subsystem of Path2Models BMID000000142093, a genome-scale metabolic model of Escherichia coli O104:H4 (strain 2011C-3493): 2 reactions and 3 genes.
The model assigns no subsystems; reactions are grouped by the KEGG pathway of their KEGG reaction, so a group may be only a fragment of its pathway. Arrows are two-way because the pipeline did not curate directions.

- 3-Hydroxy-2,6-dimethyl-5-methylene-heptanoyl-CoA <=> trans-2-Methyl-5-isopropylhexa-2,5-dienoyl-CoA + H2O in the intracellular. trans-2-Methyl-5-isopropylhexa-2,5-dienoyl-CoA hydro-lyase (EC 4.2.1.17), encoded by O3K_07790 or O3K_13505 or O3K_24635. KEGG R06412.
- 3-Hydroxy-2,6-dimethyl-5-methylene-heptanoyl-CoA <=> cis-2-Methyl-5-isopropylhexa-2,5-dienoyl-CoA + H2O in the intracellular. cis-2-Methyl-5-isopropylhexa-2,5-dienoyl-CoA hydro-lyase (EC 4.2.1.17), encoded by O3K_07790 or O3K_13505 or O3K_24635. KEGG R06411.

Genes: O3K_07790, O3K_13505, O3K_24635

Subsystem: Limonene and pinene degradation